Purine catabolism in Enterococcus faecalis UAA702
Subsystem of AGORA2 Enterococcus faecalis UAA702, a genome-scale metabolic model of Enterococcus faecalis UAA702, version 2.01. It holds 12 reactions and 12 genes.

1. 5aizc decarboxylase, EC 4.1.1.21
   5-amino-1-(5-phospho-D-ribosyl)imidazole-4-carboxylate + H+ -> 5-amino-1-(5-phospho-D-ribosyl)imidazole + CO2  (cytosol)
   Genes: ((UK1_RS14680 or UK1_RS12070) and UK1_RS12075) or (UK1_RS12070 or UK1_RS14680) or UK1_RS12075
   MetaNetX MNXR81638

2. Adenosine Deaminase, EC 3.5.4.4
   Adenosine + H2O + H+ -> Inosine + Ammonium  (cytosol)
   Genes: UK1_RS04650
   Rhea 24411; KEGG R01560; MetaNetX MNXR95432

3. Purine-Nucleoside Phosphorylase (Inosine), EC 2.4.2.1, 2.4.2.15
   Inosine + phosphate <-> Hypoxanthine + alpha-D-Ribose 1-phosphate  (cytosol)
   Genes: UK1_RS04710 or UK1_RS04715
   Rhea 27649; KEGG R01863; MetaNetX MNXR103347

4. Purine-Nucleoside Phosphorylase (Deoxyinosine), EC 2.4.2.1, 2.4.2.4
   Deoxyinosine + phosphate <-> 2-Deoxy-D-ribose 1-phosphate + Hypoxanthine  (cytosol)
   Genes: UK1_RS04710 or UK1_RS04715
   Rhea 27753; KEGG R02748; MetaNetX MNXR103348

5. Purine-Nucleoside Phosphorylase (Deoxyadenosine), EC 2.4.2.1
   2-deoxyadenosine + phosphate <-> 2-Deoxy-D-ribose 1-phosphate + Adenine  (cytosol)
   Genes: UK1_RS04715 or UK1_RS04710
   Rhea 27745; KEGG R02557; MetaNetX MNXR103344

6. Purine-Nucleoside Phosphorylase (Deoxyguanosine), EC 2.4.2.1, 2.4.2.4
   Deoxyguanosine + phosphate <-> 2-Deoxy-D-ribose 1-phosphate + Guanine  (cytosol)
   Genes: UK1_RS04715 or UK1_RS04710
   Rhea 27741; KEGG R01969; MetaNetX MNXR103346

7. Purine-Nucleoside Phosphorylase (Guanosine), EC 2.4.2.1, 2.4.2.15
   Guanosine + phosphate <-> Guanine + alpha-D-Ribose 1-phosphate  (cytosol)
   Genes: UK1_RS04710 or UK1_RS04715
   Rhea 13236; KEGG R02147; MetaNetX MNXR103345

8. adenosine hydrolase, EC 3.2.2.8
   Adenosine + H2O -> Adenine + D-ribose  (cytosol)
   Genes: UK1_RS13365
   MetaNetX MNXR68287

9. allantoinase, EC 3.5.2.5
   Allantoin + H2O -> allantoate + H+  (cytosol)
   Genes: UK1_RS17415
   MetaNetX MNXR81659

10. 5-Nucleotidase (IMP), EC 3.1.3.5, 3.1.3.99
   H2O + IMP -> Inosine + phosphate  (cytosol)
   Genes: UK1_RS04345
   Rhea 27721; KEGG R01126; MetaNetX MNXR102030

11. xanthine phosphoribosyltransferase, EC 2.4.2.22, 2.4.2.8
   5-Phospho-alpha-D-ribose 1-diphosphate + Xanthine -> Diphosphate + Xanthosine 5-phosphate  (cytosol)
   Genes: UK1_RS05070 or UK1_RS14695
   KEGG R02142; MetaNetX MNXR105243

12. Xanthine:NAD+ Oxidoreductase, EC 1.17.1.4
   H2O + NAD+ + Xanthine -> H+ + NADH + Urate  (cytosol)
   Genes: unknown gene and UK1_RS15460 and UK1_RS15460
   MetaNetX MNXR5348

Genes: UK1_RS14680, UK1_RS12070, UK1_RS12075, UK1_RS04650, UK1_RS13365, UK1_RS17415, UK1_RS04345, UK1_RS04715, UK1_RS04710, UK1_RS05070, UK1_RS14695, UK1_RS15460